Glycolysis / Gluconeogenesis in Thalassolituus oleivorans MIL-1
Subsystem of Path2Models BMID000000142820, a genome-scale metabolic model of Thalassolituus oleivorans MIL-1. It holds 29 reactions and 24 genes.
The model assigns no subsystems; reactions are grouped by the KEGG pathway of their KEGG reaction, so a group may be only a fragment of its pathway. Arrows are two-way because the pipeline did not curate directions.

reaction | equation | compartment | EC | gene rule | PMID
MNXR2184_i: D-fructose-1,6-bisphosphate D-glyceraldehyde-3-phosphate-lyase (glycerone-phosphate-forming) | D-fructofuranose 1,6-bisphosphate(4-) <-> D-glyceraldehyde 3-phosphate + glycerone phosphate | intracellular | 4.1.2.13 | fba | -
MNXR2549_i: D-glyceraldehyde-3-phosphate:NAD+ oxidoreductase (phosphorylating) | H(+) + NADH(2-) + 3-phosphonato-D-glyceroyl phosphate(4-) <-> D-glyceraldehyde 3-phosphate + NAD(+) + phosphate | intracellular | 1.2.1.12, 1.2.1.13, 1.2.1.59 | TOL_RS10010 | -
MNXR5115_i: D-glyceraldehyde-3-phosphate aldose-ketose-isomerase | glycerone phosphate <-> D-glyceraldehyde 3-phosphate | intracellular | 5.3.1.1 | tpiA | -
MNXR2550_i: D-glyceraldehyde-3-phosphate:NADP+ oxidoreductase (phosphorylating) | H(+) + 3-phosphonato-D-glyceroyl phosphate(4-) + NADPH <-> NADP(+) + D-glyceraldehyde 3-phosphate + phosphate | intracellular | 1.2.1.13, 1.2.1.59 | TOL_RS10010 | -
MNXR649_i: Ethanol:NADP+ oxidoreductase | H(+) + NADPH + acetaldehyde <-> ethanol + NADP(+) | intracellular | 1.1.1.1, 1.1.1.184, 1.1.1.191, 1.1.1.2, 1.1.1.21, 1.1.1.215, 1.1.1.263, 1.1.1.265, 1.1.1.283, 1.1.1.71, 1.1.1.72, 1.1.1.79, 1.1.1.91 | TOL_RS14550 | -
MNXR648_i: ethanol:NAD+ oxidoreductase | H(+) + NADH(2-) + acetaldehyde <-> ethanol + NAD(+) | intracellular | 1.1.1.1, 1.1.1.6, 1.1.1.71, 1.1.1.78 | TOL_RS14550 | -
MNXR59803_i: ethanol:cytochrome c oxidoreductase | 2 H(+) + 2 ferrocytochrome c + acetaldehyde <-> 2 ferricytochrome c + ethanol | intracellular | 1.1.2.8 | TOL_RS14550 | -
MNXR61040_i: ethanol:cytochrome c oxidoreductase | 2 H(+) + 2 a reduced cytochrome cL + acetaldehyde <-> ethanol + 2 Cytochrome cL | intracellular | 1.1.2.7 | TOL_RS14550 | -
MNXR60456_i: enzyme N6-(dihydrolipoyl)lysine:NAD+ oxidoreductase | H(+) + NADH(2-) + Enzyme N6-(lipoyl)lysine <-> dihydrolipoylprotein + NAD(+) | intracellular | 1.8.1.4 | lpdA or TOL_RS07205 or odhB or aceE or TOL_RS03435 | -
MNXR15075_i: acetyl-CoA:enzyme N6-(dihydrolipoyl)lysine S-acetyltransferase | dihydrolipoylprotein + acetyl-CoA(4-) <-> CoA + [Dihydrolipoyllysine-residue acetyltransferase] S-acetyldihydrolipoyllysine | intracellular | 2.3.1.12 | TOL_RS03435 or aceE or lpdA | -
MNXR59470_i: R03270 | H(+) + [Dihydrolipoyllysine-residue acetyltransferase] S-acetyldihydrolipoyllysine + Thiamine diphosphate <-> 2-Hydroxyethyl-ThPP + Enzyme N6-(lipoyl)lysine | intracellular | 1.2.4.1 | aceE or TOL_RS03435 or lpdA | -
MNXR59103_i: pyruvate:thiamin diphosphate acetaldehydetransferase (decarboxylating) | H(+) + H(+) + pyruvate + Thiamine diphosphate <-> CO(2) + 2-Hydroxyethyl-ThPP | intracellular | 1.2.4.1, 2.2.1.6, 4.1.1.1 | aceE or ilvN or TOL_RS13795 or TOL_RS03435 or lpdA | -
MNXR4383_i: ATP:oxaloacetate carboxy-lyase (transphosphorylating;phosphoenolpyruvate-forming) | CO(2) + ADP + phosphoenolpyruvate <-> ATP + oxaloacetate | intracellular | 4.1.1.49 | TOL_RS17550 or ppc | -
MNXR55831_i: GTP:oxaloacetate carboxy-lyase (adding GTP;phosphoenolpyruvate-forming) | H(+) + oxaloacetate + GTP <-> CO(2) + GDP(2-) + phosphoenolpyruvate | intracellular | 4.1.1.32 | ppc or TOL_RS17550 | -
MNXR56605_i: pyruvate:ferredoxin 2-oxidoreductase (CoA-acetylating) | H(+) + CO(2) + reduced ferredoxin + acetyl-CoA(4-) <-> CoA + oxidized ferredoxin + pyruvate | intracellular | 1.2.7.-, 1.2.7.1 | aceE or TOL_RS03435 or lpdA | -
MNXR4545_i: ATP:pyruvate 2-O-phosphotransferase | pyruvate + ATP <-> H(+) + ADP + phosphoenolpyruvate | intracellular | 2.7.1.40 | ndk or ppsA | -
MNXR1898_i: 2-phospho-D-glycerate hydro-lyase (phosphoenolpyruvate-forming) | H2O + phosphoenolpyruvate <-> 2-phospho-D-glycerate | intracellular | 4.2.1.11 | eno | -
MNXR4195_i: 2-Phospho-D-glycerate 2,3-phosphomutase | 3-phospho-D-glycerate <-> 2-phospho-D-glycerate | intracellular | 5.4.2.1, 5.4.2.4 | gpmI | -
MNXR57656_i: ITP:oxaloacetate carboxy-lyase (adding ITP; phosphoenolpyruvate-forming) | H(+) + CO(2) + phosphoenolpyruvate + IDP <-> ITP(3-) + oxaloacetate | intracellular | 4.1.1.32, 4.1.1.49 | ppc or TOL_RS17550 | -
MNXR39683_i: D-Fructose-1,6-bisphosphate 1-phosphohydrolase | H2O + D-fructofuranose 1,6-bisphosphate(4-) <-> beta-D-fructofuranose 6-phosphate(2-) + phosphate | intracellular | 3.1.3.11 | TOL_RS03235 | -
MNXR35757_i: alpha-D-Glucose 6-phosphate ketol-isomerase | beta-D-fructofuranose 6-phosphate(2-) <-> alpha-D-glucose 6-phosphate(2-) | intracellular | 5.3.1.9 | pgi | -
MNXR34277_i: alpha-D-Glucose 1-phosphate 1,6-phosphomutase | alpha-D-glucose 6-phosphate(2-) <-> alpha-D-glucose 1-phosphate(2-) | intracellular | 5.4.2.10, 5.4.2.2, 5.4.2.5, 5.4.2.6, 5.4.2.8 | TOL_RS19200 or pgm | -
MNXR6501_i: alpha-D-Glucose 6-phosphate ketol-isomerase | alpha-D-glucose 6-phosphate(2-) <-> beta-D-glucose 6-phosphate(2-) | intracellular | 5.1.3.15, 5.3.1.9 | pgi or TOL_RS11585 | -
MNXR31472_i: D-glucose-6-phosphate aldose-ketose-isomerase | beta-D-fructofuranose 6-phosphate(2-) <-> beta-D-glucose 6-phosphate(2-) | intracellular | 5.3.1.9 | pgi | -
MNXR39694_i: ATP:D-fructose-6-phosphate 1-phosphotransferase | H(+) + D-fructofuranose 1,6-bisphosphate(4-) + ADP <-> ATP + beta-D-fructofuranose 6-phosphate(2-) | intracellular | 2.7.1.11 | TOL_RS03235 | -
MNXR39702_i: ADP:D-fructose-6-phosphate 1-phosphotransferase | H(+) + AMP + D-fructofuranose 1,6-bisphosphate(4-) <-> ADP + beta-D-fructofuranose 6-phosphate(2-) | intracellular | 2.7.1.146 | TOL_RS03235 | -
MNXR4189_i: ATP:3-phospho-D-glycerate 1-phosphotransferase | 3-phosphonato-D-glyceroyl phosphate(4-) + ADP <-> 3-phospho-D-glycerate + ATP | intracellular | 2.7.2.3 | TOL_RS15780 | -
MNXR453_i: Acetate:CoA ligase (AMP-forming) | diphosphate(3-) + AMP + acetyl-CoA(4-) <-> CoA + acetate + ATP | intracellular | 6.2.1.1 | acs | -
MNXR9724_i: Acetate:CoA ligase (ADP-forming) | CoA + acetate + ATP <-> acetyl-CoA(4-) + ADP + phosphate | intracellular | 6.2.1.13 | acs | -

Genes: fba, TOL_RS14550, aceE, ilvN, TOL_RS13795, TOL_RS03435, lpdA, eno, gpmI, TOL_RS10010, tpiA, TOL_RS03235, pgi, TOL_RS19200, pgm, TOL_RS11585, TOL_RS07205, odhB, TOL_RS15780, TOL_RS17550, ppc, acs, ndk, ppsA